Cardiolipin Biosynthesis CL(18:4(6Z,9Z,12Z,15Z)/16:0/20:4(5Z,8Z,11Z,14Z)/18:1(9Z)) (SMP0219175)

Organism: Homo sapiens
Category: Metabolite Pathway / Metabolic

Reactions among these elements:
1. Dihydroxyacetone phosphate + NADH => Glycerol 3-phosphate + NAD; catalysed by Glycerol-3-phosphate dehydrogenase [NAD(+)], cytoplasmic (GPD1)
2. Stearidonoyl-CoA + Glycerol 3-phosphate => Coenzyme A + LysoPA(18:4(6Z,9Z,12Z,15Z)/0:0); catalysed by Glycerol-3-phosphate acyltransferase (GPAM)

Proteins:
Glycerol-3-phosphate dehydrogenase [NAD(+)], cytoplasmic (GPD1, P21695); 1-Acyl-sn-glycerol-3-phosphate acyltransferase epsilon (AGPAT5, Q9NUQ2); Phosphatidate cytidylyltransferase 2 (CDS2, O95674); CDP-diacylglycerol--glycerol-3-phosphate 3-phosphatidyltransferase, mitochondrial (PGS1, Q32NB8); Phosphatidylglycerophosphatase and protein-tyrosine phosphatase 1 (PTPMT1, Q8WUK0); Cardiolipin synthase (CRLS1, Q9UJA2); Glycerol-3-phosphate acyltransferase

Genes in the diagram:
GPAM

Metabolites:
CDP-DG(20:4(5Z,8Z,11Z,14Z)/18:1(9Z)); Coenzyme A; Cytidine monophosphate; Cytidine triphosphate; Dihydroxyacetone phosphate; Glycerol 3-phosphate; Hydrogen Ion; LysoPA(18:4(6Z,9Z,12Z,15Z)/0:0); NAD; NADH; PA(18:4(6Z,9Z,12Z,15Z)/16:0); PG(16:0/16:0); Phosphate; Pyrophosphate; Stearidonoyl-CoA; Water

Summary:
Cardiolipin (CL) is an important component of the inner mitochondrial membrane where it constitutes about 20% of the total lipid composition. It is essential for the optimal function of numerous enzymes that are involved in mitochondrial energy metabolism (Wikipedia). Cardiolipin biosynthesis occurs mainly in the mitochondria, but there also exists an alternative synthesis route for CDP-diacylglycerol that takes place in the endoplasmic reticulum. This second route may supplement this pathway. All membrane-localized enzymes are coloured dark green in the image. First, dihydroxyacetone phosphate (or glycerone phosphate) from glycolysis is used by the cytosolic enzyme glycerol-3-phosphate dehydrogenase [NAD(+)] to synthesize sn-glycerol 3-phosphate. Second, the mitochondrial outer membrane enzyme glycerol-3-phosphate acyltransferase esterifies an acyl-group to the sn-1 position of sn-glycerol 3-phosphate to form 1-acyl-sn-glycerol 3-phosphate (lysophosphatidic acid or LPA). Third, the enzyme 1-acyl-sn-glycerol-3-phosphate acyltransferase converts LPA into phosphatidic acid (PA or 1,2-diacyl-sn-glycerol 3-phosphate) by esterifying an acyl-group to the sn-2 position of the glycerol backbone. PA is then transferred to the inner mitochondrial membrane to continue cardiolipin synthesis. Fourth, magnesium-dependent phosphatidate cytidylyltransferase catalyzes the conversion of PA into CDP-diacylglycerol. Fifth, CDP-diacylglycerol--glycerol-3-phosphate 3-phosphatidyltransferase synthesizes phosphatidylglycerophosphate (PGP). Sixth, phosphatidylglycerophosphatase and protein-tyrosine phosphatase dephosphorylates PGP to form phosphatidylglycerol (PG). Last, cardiolipin synthase catalyzes the synthesis of cardiolipin by transferring a phosphatidyl group from a second CDP-diacylglycerol to PG. It requires a divalent metal cation cofactor.

References:
PMID 16678169, PMID 21173190, PMID 22409430, PMID 18238778, PMID 24549054, PMID 7772607, PMID 14702039, PMID 17974005